One subsystem of ARA (lmarmiesse/TIMViz), a genome-scale metabolic model of Arabidopsis thaliana: 19 reactions and 90 genes.

reaction | equation | compartment | EC | gene rule | PMID
GTP-CYCLOHYDRO-I-RXN | H2O + GTP => formate + H+ + 7,8-dihydroneopterin triphosphate | cytosol | 3.5.4.16 | GQT-2538 or AT3G07270 or GQT-2538 or AT3G07270 | -
H2NEOPTERINP3PYROPHOSPHOHYDRO-RXN | H2O + 7,8-dihydroneopterin triphosphate => H+ + diphosphate + 7,8-dihydroneopterin 3'-phosphate | cytosol | - | NUDX1 or NUDX1 | -
DIHYDRONEOPTERIN-MONO-P-DEPHOS-RXN | H2O + 7,8-dihydroneopterin 3'-phosphate => 7,8-dihydro-D-neopterin + pI | cytosol | - | - | -
H2NEOPTERINALDOL-RXN | 7,8-dihydro-D-neopterin => 6-hydroxymethyl-7,8-dihydropterin + glycolaldehyde | cytosol | 4.1.2.25 | FOLB3 or FOLB2 or GQT-2849 or FOLB1 or FOLB1 or FOLB3 or FOLB2 or GQT-2849 or FOLB1 or FOLB1 | -
H2PTERIDINEPYROPHOSPHOKIN-RXN | 6-hydroxymethyl-7,8-dihydropterin + ATP => H+ + 6-hydroxymethyl-dihydropterin diphosphate + AMP | cytosol | 2.7.6.3 | GQT-1837 or GQT-1427 or GQT-1286 or GQT-612 or GQT-55 or AT1G69190 or GQT-1837 or GQT-1427 or GQT-1286 or GQT-612 or GQT-55 or AT1G69190 | -
H2PTEROATESYNTH-RXN | 6-hydroxymethyl-dihydropterin diphosphate + 4-aminobenzoate => diphosphate + 7,8-dihydropteroate | cytosol | 2.5.1.15 | AT4G30000 or GQT-805 or AT1G69190 | -
DIHYDROFOLATEREDUCT-RXN | H+ + NADPH + 7,8-dihydrofolate => tetrahydrofolate + NADP+ | cytosol | 1.5.1.3 | THY-1 or THY-2 or AT2G21550 or THY-1 or THY-2 or AT2G21550 | -
RXN-6102 | L-glutamate + ATP + tetrahydrofolate => 2 H+ + THF-L-glutamate + ADP + pI | cytosol | 6.3.2.17 | DFD or DFB or DFC | -
RXN-6102 | L-glutamate + tetrahydrofolate + ATP => 2 H+ + ADP + pI + THF-L-glutamate | mitochondrial lumen | 6.3.2.17 | DFD or DFB or DFC | -
DIHYDROFOLATESYNTH-RXN | L-glutamate + 7,8-dihydropteroate + ATP => H+ + 7,8-dihydrofolate + ADP + pI | mitochondrial lumen | 6.3.2.12 | GLA1 | -
PABASYN-RXN | L-glutamine + chorismate => 4-amino-4-deoxychorismate + L-glutamate | cytosol | 2.6.1.85 | emb1997 or emb1997 | -
FOLYLPOLYGLUTAMATESYNTH-RXN | L-glutamate + ATP + a tetrahydrofolate-glutamate => ADP + pI + a tetrahydrofolate-glutamate | cytosol | 6.3.2.17 | AT3G53380 or AT4G04960 or AT3G59740 or AT5G10530 or AT5G42120 or AT5G60310 or LecRK-I.9 or HLECRK or AT3G45330 or LECRKA4.1 or AT2G43700 or AT3G45420 or AT2G29250 or AT5G60320 or AT5G55830 or AT5G60280 or AT1G15530 or AT3G55550 or AT3G45430 or AT3G45440 or LECRKA4.3 or AT2G29220 or RLK or AT4G02420 or AT5G65600 or AT5G60270 or AT2G43690 or AT1G70110 or AT4G02410 or AT1G70130 or AT5G59270 or AT3G53810 or AT3G59750 or AT3G08870 or AT3G59730 or AT5G03140 or AT3G45410 or GQT-1348 or AP4.3A or GQT-1003 or GQT-1991 or GQT-1757 or GQT-678 or GQT-1349 or GQT-1386 or GQT-116 or GQT-2145 or AT4G28350 or AT4G29050 or AT5G06740 or AT5G59260 or AT3G46760 or LECRKA4.2 or GQT-2671 or GQT-1144 or GQT-201 or DFC or DFD or DFB or AT3G53380 or AT4G04960 or AT3G59740 or AT5G10530 or AT5G42120 or AT5G60310 or LecRK-I.9 or HLECRK or AT3G45330 or LECRKA4.1 or AT2G43700 or AT3G45420 or AT2G29250 or AT5G60320 or AT5G55830 or AT5G60280 or AT1G15530 or AT3G55550 or AT3G45430 or AT3G45440 or LECRKA4.3 or AT2G29220 or RLK or AT4G02420 or AT5G65600 or AT5G60270 or AT2G43690 or AT1G70110 or AT4G02410 or AT1G70130 or AT5G59270 or AT3G53810 or AT3G59750 or AT3G08870 or AT3G59730 or AT5G03140 or AT3G45410 or GQT-1348 or AP4.3A or GQT-1003 or GQT-1991 or GQT-1757 or GQT-678 or GQT-1349 or GQT-1386 or GQT-116 or GQT-2145 or AT4G28350 or AT4G29050 or AT5G06740 or AT5G59260 or AT3G46760 or LECRKA4.2 or GQT-2671 or GQT-1144 or GQT-201 or DFC or DFD or DFB | -
ADCLY-RXN | 4-amino-4-deoxychorismate => H+ + pyruvate + 4-aminobenzoate | cytosol | 4.1.3.38 | ADCL or ADCL | -
RXN-6142 | UDP-D-glucose + 4-aminobenzoate => UDP + p-aminobenzoate-β-D-glucopyranosyl ester | cytosol | - | - | -
RXN-6102 | L-glutamate + ATP + tetrahydrofolate => ADP + THF-L-glutamate + pI + 2 H+ | chloroplast stroma | 6.3.2.17 | DFD or DFB or DFC | -
RXN-6282 | H2O + 5,10-methenyl-tetrahydropteroyl-[γ-Glu](n) => an N10-formyl-tetrahydrofolate | cytosol | 3.5.4.9 | AT2G38660 or AT3G12290 or AT4G00600 or EMB3127 or GQT-2737 or GQT-952 or GQT-951 | -
RXN-6283 | ADP + an N10-formyl-tetrahydrofolate + pI => formate + ATP + a tetrahydrofolate-glutamate | cytosol | 6.3.4.3 | AT2G12200 or AT2G12280 or THFS | -
FOLYLPOLYGLUTAMATESYNTH-RXN | L-glutamate + ATP + a tetrahydrofolate-glutamate => ADP + pI + a tetrahydrofolate-glutamate | mitochondrial lumen | 6.3.2.17 | AT3G53380 or AT4G04960 or AT3G59740 or AT5G10530 or AT5G42120 or AT5G60310 or LecRK-I.9 or HLECRK or AT3G45330 or LECRKA4.1 or AT2G43700 or AT3G45420 or AT2G29250 or AT5G60320 or AT5G55830 or AT5G60280 or AT1G15530 or AT3G55550 or AT3G45430 or AT3G45440 or LECRKA4.3 or AT2G29220 or RLK or AT4G02420 or AT5G65600 or AT5G60270 or AT2G43690 or AT1G70110 or AT4G02410 or AT1G70130 or AT5G59270 or AT3G53810 or AT3G59750 or AT3G08870 or AT3G59730 or AT5G03140 or AT3G45410 or GQT-1348 or AP4.3A or GQT-1003 or GQT-1991 or GQT-1757 or GQT-678 or GQT-1349 or GQT-1386 or GQT-116 or GQT-2145 or AT4G28350 or AT4G29050 or AT5G06740 or AT5G59260 or AT3G46760 or LECRKA4.2 or GQT-2671 or GQT-1144 or GQT-201 or DFC or DFD or DFB or AT3G53380 or AT4G04960 or AT3G59740 or AT5G10530 or AT5G42120 or AT5G60310 or LecRK-I.9 or HLECRK or AT3G45330 or LECRKA4.1 or AT2G43700 or AT3G45420 or AT2G29250 or AT5G60320 or AT5G55830 or AT5G60280 or AT1G15530 or AT3G55550 or AT3G45430 or AT3G45440 or LECRKA4.3 or AT2G29220 or RLK or AT4G02420 or AT5G65600 or AT5G60270 or AT2G43690 or AT1G70110 or AT4G02410 or AT1G70130 or AT5G59270 or AT3G53810 or AT3G59750 or AT3G08870 or AT3G59730 or AT5G03140 or AT3G45410 or GQT-1348 or AP4.3A or GQT-1003 or GQT-1991 or GQT-1757 or GQT-678 or GQT-1349 or GQT-1386 or GQT-116 or GQT-2145 or AT4G28350 or AT4G29050 or AT5G06740 or AT5G59260 or AT3G46760 or LECRKA4.2 or GQT-2671 or GQT-1144 or GQT-201 or DFC or DFD or DFB | -
FOLYLPOLYGLUTAMATESYNTH-RXN | L-glutamate + a tetrahydrofolate-glutamate + ATP => a tetrahydrofolate-glutamate + ADP + pI | chloroplast stroma | 6.3.2.17 | AT3G53380 or AT4G04960 or AT3G59740 or AT5G10530 or AT5G42120 or AT5G60310 or LecRK-I.9 or HLECRK or AT3G45330 or LECRKA4.1 or AT2G43700 or AT3G45420 or AT2G29250 or AT5G60320 or AT5G55830 or AT5G60280 or AT1G15530 or AT3G55550 or AT3G45430 or AT3G45440 or LECRKA4.3 or AT2G29220 or RLK or AT4G02420 or AT5G65600 or AT5G60270 or AT2G43690 or AT1G70110 or AT4G02410 or AT1G70130 or AT5G59270 or AT3G53810 or AT3G59750 or AT3G08870 or AT3G59730 or AT5G03140 or AT3G45410 or GQT-1348 or AP4.3A or GQT-1003 or GQT-1991 or GQT-1757 or GQT-678 or GQT-1349 or GQT-1386 or GQT-116 or GQT-2145 or AT4G28350 or AT4G29050 or AT5G06740 or AT5G59260 or AT3G46760 or LECRKA4.2 or GQT-2671 or GQT-1144 or GQT-201 or DFC or DFD or DFB or AT3G53380 or AT4G04960 or AT3G59740 or AT5G10530 or AT5G42120 or AT5G60310 or LecRK-I.9 or HLECRK or AT3G45330 or LECRKA4.1 or AT2G43700 or AT3G45420 or AT2G29250 or AT5G60320 or AT5G55830 or AT5G60280 or AT1G15530 or AT3G55550 or AT3G45430 or AT3G45440 or LECRKA4.3 or AT2G29220 or RLK or AT4G02420 or AT5G65600 or AT5G60270 or AT2G43690 or AT1G70110 or AT4G02410 or AT1G70130 or AT5G59270 or AT3G53810 or AT3G59750 or AT3G08870 or AT3G59730 or AT5G03140 or AT3G45410 or GQT-1348 or AP4.3A or GQT-1003 or GQT-1991 or GQT-1757 or GQT-678 or GQT-1349 or GQT-1386 or GQT-116 or GQT-2145 or AT4G28350 or AT4G29050 or AT5G06740 or AT5G59260 or AT3G46760 or LECRKA4.2 or GQT-2671 or GQT-1144 or GQT-201 or DFC or DFD or DFB | -

Subsystem: tetrahydrofolate biosynthesis II